Fructose and mannose metabolism in Lactiplantibacillus plantarum
Subsystem of Lactobacillus plantarum strain 19.1 (Tjmoutinho/Lactobacillus), a genome-scale metabolic model of Lactiplantibacillus plantarum. It holds 9 reactions and 12 genes.
The model file names no subsystems; reactions are grouped by the subsystem or pathway that their identifiers have in BiGG, VMH, KEGG or MetaCyc, so a group may be only a fragment of its pathway.

reaction | equation | compartment | EC | gene rule | PMID
rxn03886_c: D-sorbitol-6-phosphate:NAD 2-oxidoreductase | NAD + Sorbitol 6-phosphate <-> NADH + H+ + D-fructose-6-phosphate | cytosol | 1.1.1.140 | (1590_._201_._peg_._566 or 1590_._201_._peg_._601) or (1590_._201_._peg_._566 or 1590_._201_._peg_._601) | -
rxn02262_c: ATP:6-deoxy-L-galactose 1-phosphotransferase | ATP + L-Fucose <-> ADP + H+ + L-Fucose 1-phosphate | cytosol | 2.7.1.52 | 1590_._201_._peg_._3431 | -
rxn00627_c: ATP:D-fructose 1-phosphotransferase | ATP + D-Fructose <-> ADP + H+ + D-fructose-1-phosphate | cytosol | 2.7.1.3 | 1590_._201_._peg_._2200 | -
rxn01492_c: ATP:D-fructose-1-phosphate 6-phosphotransferase | ATP + D-fructose-1-phosphate <-> ADP + H+ + D-fructose-1,6-bisphosphate | cytosol | 2.7.1.56 | 1590_._201_._peg_._3431 or 1590_._201_._peg_._436 | -
rxn01870_c: D-Fructose 1-phosphate D-glyceraldehyde-3-phosphate-lyase | D-fructose-1-phosphate <-> Glycerone-phosphate + D-Glyceraldehyde | cytosol | 4.1.2.13 | 1590_._201_._peg_._1513 | -
rxn01621_c: L-Rhamnulose-1-phosphate lactaldehyde-lyase | L-Rhamnulose 1-phosphate <-> Glycerone-phosphate + L-Lactaldehyde | cytosol | 4.1.2.19 | 1590_._201_._peg_._534 or (1590_._201_._peg_._1276 or 1590_._201_._peg_._504) | -
rxn00780_c: ATP:D-glyceraldehyde 3-phosphotransferase | ATP + D-Glyceraldehyde <-> ADP + H+ + Glyceraldehyde3-phosphate | cytosol | 2.7.1.28 | 1590_._201_._peg_._3585 | -
rxn01761_c: L-Rhamnose ketol-isomerase | L-Rhamnose <-> L-Rhamnulose | cytosol | 5.3.1.14 | 1590_._201_._peg_._535 or 1590_._201_._peg_._535 | -
rxn02161_c: ATP:L-rhamnulose 1-phosphotransferase | ATP + L-Rhamnulose <-> ADP + H+ + L-Rhamnulose 1-phosphate | cytosol | 2.7.1.5 | 1590_._201_._peg_._537 | -

Genes: 1590_._201_._peg_._3585, 1590_._201_._peg_._3431, 1590_._201_._peg_._436, 1590_._201_._peg_._537, 1590_._201_._peg_._566, 1590_._201_._peg_._601, 1590_._201_._peg_._2200, 1590_._201_._peg_._1513, 1590_._201_._peg_._535, 1590_._201_._peg_._534, 1590_._201_._peg_._1276, 1590_._201_._peg_._504